Path2Models BMID000000141141: Glycerophospholipid metabolism
Organism: Agrobacterium radiobacter (strain K84 / ATCC BAA-868)
39 reactions and 57 genes.
The model assigns no subsystems; reactions are grouped by the KEGG pathway of their KEGG reaction, so a group may be only a fragment of its pathway. Arrows are two-way because the pipeline did not curate directions.

1. CDP-diacylglycerol:L-serine 3-phosphatidyltransferase (MNXR58187_i), EC 2.7.8.8
   H(+) + CMP + 3-sn-phosphatidyl-L-serine <=> a CDP-diacylglycerol + L-serine  (intracellular)
   Genes: Arad_1620 or MetaCyc_GHU8_1250_MONOMER
   KEGG R01800

2. CDP-diacylglycerol:choline O-phosphatidyltransferase (MNXR26340_i), EC 2.7.8.24
   H(+) + a 1,2-diacyl-sn-glycero-3-phosphocholine + CMP <=> a CDP-diacylglycerol + choline  (intracellular)
   Genes: Arad_2343 or MetaCyc_GHU8_1818_MONOMER
   KEGG R05794

3. CTP:phosphatidate cytidyltransferase (MNXR5890_i), EC 2.7.7.41
   H(+) + diphosphate(3-) + a CDP-diacylglycerol <=> H(+) + a 1,2-diacylglycerol-3-phosphate + CTP(3-)  (intracellular)
   Genes: Arad_2225 or Arad_3662 or MetaCyc_GHU8_1722_MONOMER or MetaCyc_GHU8_2843_MONOMER
   KEGG R01799

4. acyl-CoA:1-acyl-sn-glycerol-3-phosphate 2-O-acyltransferase (MNXR7806_i), EC 2.3.1.51
   a 1,2-diacylglycerol-3-phosphate + CoA <=> 1-acyl-sn-glycerol 3-phosphate + acyl-CoA  (intracellular)
   Genes: Arad_0654 or Arad_4211 or MetaCyc_GHU8_517_MONOMER or MetaCyc_GHU8_3259_MONOMER
   KEGG R02241

5. acyl-CoA:sn-glycerol-3-phosphate 1-O-acyltransferase (MNXR6027_i), EC 2.3.1.15
   CoA + 1-acyl-sn-glycerol 3-phosphate <=> acyl-CoA + sn-glycerol 3-phosphate(2-)  (intracellular)
   Genes: Arad_1770 or Arad_1894 or MetaCyc_GHU8_1361_MONOMER or MetaCyc_GHU8_1459_MONOMER
   KEGG R00851

6. Phosphatidylglycerol cholinephosphohydrolase (MNXR59313_i), EC 3.1.4.3
   H2O + sn-glycerol 3-phosphate(2-) <=> H(+) + 1,2-diacyl-sn-glycerol + sn-glycerol 3-phosphate(2-)  (intracellular)
   Genes: Arad_3908
   KEGG R02027

7. ATP:1,2-diacylglycerol 3-phosphotransferase (MNXR1417_i), EC 2.7.1.107
   H(+) + a 1,2-diacylglycerol-3-phosphate + ADP <=> ATP + 1,2-diacyl-sn-glycerol  (intracellular)
   Genes: Arad_2732 or MetaCyc_GHU8_1180_MONOMER or MetaCyc_GHU8_2117_MONOMER
   KEGG R02240

8. Phosphatidylcholine cholinephosphohydrolase (MNXR26277_i), EC 3.1.4.3
   H(+) + choline phosphate + 1,2-diacyl-sn-glycerol <=> a 1,2-diacyl-sn-glycero-3-phosphocholine + H2O  (intracellular)
   Genes: Arad_3908 or MetaCyc_GHU8_3031_MONOMER
   KEGG R01312

9. S-Adenosyl-L-methionine:phosphatidyl-N-dimethylethanolamine N-methyltransferase (MNXR35594_i), EC 2.1.1.16, 2.1.1.71
   H(+) + a 1,2-diacyl-sn-glycero-3-phosphocholine + S-adenosyl-L-homocysteine <=> S-adenosyl-L-methionine + phosphatidyl-N,N-dimethylethanolamine  (intracellular)
   Genes: Arad_0541 or MetaCyc_GHU8_422_MONOMER or MetaCyc_GHU8_569_MONOMER
   KEGG R01320

10. S-Adenosyl-L-methionine:phosphatidyl-N-methylethanolamine N-methyltransferase (MNXR48573_i), EC 2.1.1.16, 2.1.1.71
   H(+) + S-adenosyl-L-homocysteine + phosphatidyl-N,N-dimethylethanolamine <=> S-adenosyl-L-methionine + phosphatidyl-N-methylethanolamine  (intracellular)
   Genes: Arad_0541 or MetaCyc_GHU8_422_MONOMER or MetaCyc_GHU8_569_MONOMER
   KEGG R03424

11. S-Adenosyl-L-methionine:phosphatidylethanolamine N-methyltransferase (MNXR56801_i), EC 2.1.1.17
   H(+) + S-adenosyl-L-homocysteine + phosphatidyl-N-methylethanolamine <=> S-adenosyl-L-methionine + sn-glycero-3-phosphoethanolamine zwitterion  (intracellular)
   Genes: Arad_0541 or MetaCyc_GHU8_422_MONOMER or MetaCyc_GHU8_569_MONOMER
   KEGG R02056

12. S-adenosyl-L-methionine:1,2-diacyl-sn-glycerol 3-amino-3-carboxypropyltransferase (MNXR22077_i)
   H(+) + a diacylglycerolhomoserine + 5'-S-methyl-5'-thioadenosine <=> S-adenosyl-L-methionine + 1,2-diacyl-sn-glycerol  (intracellular)
   Genes: Arad_3020 or MetaCyc_GHU8_2337_MONOMER
   KEGG R09072

13. Phosphatidylethanolamine ethanolaminephosphohydrolase (MNXR56065_i), EC 3.1.4.3
   H2O + sn-glycero-3-phosphoethanolamine zwitterion <=> phosphoethanolamine + 1,2-diacyl-sn-glycerol  (intracellular)
   Genes: Arad_3908
   KEGG R02052

14. 1,2-diacyl-sn-glycerol 3-phosphate phosphohydrolase (MNXR4097_i), EC 3.1.3.4, 3.1.3.81
   1,2-diacyl-sn-glycerol + phosphate <=> a 1,2-diacylglycerol-3-phosphate + H2O  (intracellular)
   Genes: Arad_2732
   KEGG R02239

15. CTP:1,2-diacyl-sn-glycerol 3-phosphotransferase (MNXR61271_i), EC 2.7.1.174
   H(+) + a 1,2-diacylglycerol-3-phosphate + CDP <=> 1,2-diacyl-sn-glycerol + CTP(3-)  (intracellular)
   Genes: Arad_2732
   KEGG R09944

16. CDP-choline:1,2-diacyl-sn-glycerol cholinephosphotransferase (MNXR25388_i), EC 2.7.8.2
   H(+) + a 1,2-diacyl-sn-glycero-3-phosphocholine + CMP <=> CDP-choline(1-) + 1,2-diacyl-sn-glycerol  (intracellular)
   KEGG R01321

17. CTP:choline-phosphate cytidylyltransferase (MNXR1143_i), EC 2.7.7.15
   H(+) + choline phosphate + CTP(3-) <=> H(+) + diphosphate(3-) + CDP-choline(1-)  (intracellular)
   KEGG R01890

18. Geranylgeranyl diphosphate:sn-glyceryl phosphate geranylgeranyltransferase (MNXR57044_i), EC 2.5.1.41
   diphosphate(3-) + sn-3-O-(geranylgeranyl)glycerol 1-phosphate(2-) <=> sn-glycerol 1-phosphate(2-) + Geranylgeranyl diphosphate  (intracellular)
   Genes: MetaCyc_GHU8_6598_MONOMER
   KEGG R04158

19. Phosphatidylcholine phosphatidohydrolase (MNXR25497_i), EC 3.1.4.4
   H(+) + a 1,2-diacylglycerol-3-phosphate + choline <=> a 1,2-diacyl-sn-glycero-3-phosphocholine + H2O  (intracellular)
   KEGG R01310

20. Phosphatidylcholine 1-acylhydrolase (MNXR56256_i), EC 3.1.1.32
   H(+) + 2-acylglycerophosphocholine + fatty acid anion <=> H(+) + a 1,2-diacyl-sn-glycero-3-phosphocholine + H2O  (intracellular)
   KEGG R01314, R01316

21. Phosphatidylcholine 2-acylhydrolase (MNXR59236_i), EC 3.1.1.4
   H(+) + fatty acid anion + 1-acylglycerophosphocholine <=> H(+) + a 1,2-diacyl-sn-glycero-3-phosphocholine + H2O  (intracellular)
   KEGG R01313, R01315

22. S-adenosylmethionine:diacylglycerylhomoserine N-methyltransferase (diacylglyceryl-N,N,N-trimethylhomoserine-forming) (MNXR22078_i)
   3 H(+) + a diacylglyceryl-N,N,N-trimethylhomoserine + 3 S-adenosyl-L-homocysteine <=> a diacylglycerolhomoserine + 3 S-adenosyl-L-methionine  (intracellular)
   Genes: Arad_3021 or MetaCyc_GHU8_2338_MONOMER
   KEGG R09073

23. sn-Glycero-3-phosphoethanolamine glycerophosphohydrolase (MNXR2803_i), EC 3.1.4.2, 3.1.4.46
   H2O + sn-glycero-3-phosphoethanolamine zwitterion <=> H(+) + ethanolamine + sn-glycerol 3-phosphate(2-)  (intracellular)
   Genes: Arad_14123 or Arad_14125 or Arad_7754
   KEGG R01470

24. ethanolamine ammonia-lyase (acetaldehyde-forming) (MNXR1921_i), EC 4.3.1.7
   NH4(+) + acetaldehyde <=> ethanolamine  (intracellular)
   Genes: Arad_10020 or Arad_10021 or MetaCyc_GHU8_6212_MONOMER or MetaCyc_GHU8_6213_MONOMER
   KEGG R00749

25. L-1-phosphatidylethanolamine:L-serine phosphatidyltransferase (MNXR57369_i), EC 2.7.8.29
   ethanolamine + 3-sn-phosphatidyl-L-serine <=> sn-glycero-3-phosphoethanolamine zwitterion + L-serine  (intracellular)
   Genes: Arad_1622
   KEGG R07376

26. 1-Acyl-sn-glycero-3-phosphoethanolamine aldehydohydrolase (MNXR56242_i), EC 3.1.1.5
   H2O + 1-acyl-sn-glycero-3-phosphoethanolamine <=> H(+) + sn-glycero-3-phosphoethanolamine zwitterion + fatty acid anion  (intracellular)
   Genes: Arad_3851
   KEGG R03416

27. L-2-Lysophosphatidylethanolamine aldehydohydrolase (MNXR5602_i), EC 3.1.1.5
   H2O + 2-acyl-sn-glycero-3-phosphoethanolamine <=> sn-glycero-3-phosphoethanolamine zwitterion + fatty acid anion  (intracellular)
   Genes: Arad_3851
   KEGG R03417

28. R02744 (MNXR56382_i), EC 3.1.1.5
   H2O + 2-acylglycerophosphocholine <=> H(+) + L-alpha-glycerophosphocholine + fatty acid anion  (intracellular)
   Genes: Arad_3851 or MetaCyc_GHU8_2346_MONOMER or MetaCyc_GHU8_2986_MONOMER
   KEGG R02744, R02747

29. 1-Acyl-sn-glycero-3-phosphocholine acylhydrolase (MNXR54747_i), EC 3.1.1.4, 3.1.1.5
   H2O + 1-acylglycerophosphocholine <=> L-alpha-glycerophosphocholine + fatty acid anion  (intracellular)
   Genes: Arad_3851
   KEGG R02746, R07291

30. sn-Glycero-3-phosphocholine glycerophosphohydrolase (MNXR2802_i), EC 3.1.4.2, 3.1.4.46
   H2O + L-alpha-glycerophosphocholine <=> H(+) + sn-glycerol 3-phosphate(2-) + choline  (intracellular)
   Genes: Arad_14123 or Arad_14125 or Arad_7754
   KEGG R01030

31. ATP:choline phosphotransferase (MNXR1153_i), EC 2.7.1.32
   H(+) + choline phosphate + ADP <=> ATP + choline  (intracellular)
   Genes: MetaCyc_GHU8_6051_MONOMER or MetaCyc_GHU8_2752_MONOMER
   KEGG R01021

32. sn-Glycerol-3-phosphate:NAD+ 2-oxidoreductase (MNXR2438_i), EC 1.1.1.261, 1.1.1.8, 1.1.1.94
   H(+) + NADH(2-) + glycerone phosphate <=> sn-glycerol 3-phosphate(2-) + NAD(+)  (intracellular)
   Genes: Arad_4354 or MetaCyc_GHU8_4219_MONOMER or MetaCyc_GHU8_4227_MONOMER or MetaCyc_GHU8_5112_MONOMER or MetaCyc_GHU8_3331_MONOMER
   KEGG R00842

33. sn-Glycerol-3-phosphate:NADP+ 2-oxidoreductase (MNXR2439_i), EC 1.1.1.261, 1.1.1.94
   H(+) + NADPH + glycerone phosphate <=> NADP(+) + sn-glycerol 3-phosphate(2-)  (intracellular)
   Genes: Arad_4354 or MetaCyc_GHU8_4219_MONOMER or MetaCyc_GHU8_4227_MONOMER or MetaCyc_GHU8_5112_MONOMER or MetaCyc_GHU8_3331_MONOMER or MetaCyc_GHU8_3377_MONOMER
   KEGG R00844

34. sn-Glycerol-3-phosphate:(acceptor) 2-oxidoreductase (MNXR55514_i), EC 1.1.5.3, 1.1.99.5
   H(+) + sn-glycerol 3-phosphate(2-) + FAD <=> H(+) + FADH2 + glycerone phosphate  (intracellular)
   Genes: Arad_4294 or Arad_7458 or Arad_7470 or Arad_8605
   KEGG R00848

35. CDP-diacylglycerol:sn-glycerol-3-phosphate 3-phosphatidyltransferase (MNXR1099_i), EC 2.7.8.5
   H(+) + CMP + 3-(3-sn-phosphatidyl)-sn-glycerol 1-phosphate <=> a CDP-diacylglycerol + sn-glycerol 3-phosphate(2-)  (intracellular)
   Genes: Arad_1711 or MetaCyc_GHU8_1313_MONOMER or MetaCyc_GHU8_2841_MONOMER
   KEGG R01801

36. CDP-diacylglycerol:phosphatidylglycerol 3-phosphatidyltransferase (MNXR59314_i), EC 2.7.8.-, 2.7.8.5
   H(+) + CMP + a cardiolipin <=> a CDP-diacylglycerol + sn-glycerol 3-phosphate(2-)  (intracellular)
   Genes: Arad_9478
   KEGG R02030

37. R07390 (MNXR56282_i), EC 2.7.8.-
   alditol + a cardiolipin <=> 2 sn-glycerol 3-phosphate(2-)  (intracellular)
   Genes: Arad_9478
   KEGG R07390

38. Phosphatidylglycerophosphate phosphohydrolase (MNXR56093_i), EC 3.1.3.27
   H2O + 3-(3-sn-phosphatidyl)-sn-glycerol 1-phosphate <=> sn-glycerol 3-phosphate(2-) + phosphate  (intracellular)
   KEGG R02029

39. Phsophatidyl-L-serine carboxy-lyase (MNXR56304_i), EC 4.1.1.65
   H(+) + 3-sn-phosphatidyl-L-serine <=> CO(2) + sn-glycero-3-phosphoethanolamine zwitterion  (intracellular)
   Genes: Arad_1622 or MetaCyc_GHU8_1251_MONOMER
   KEGG R02055